A KEGG organism pathway
Organism: Streptococcus salivarius JIM8777 (Prokaryotes > Bacteria > Bacilli > Streptococcus)
The steps and any description are KEGG's general ones. This genome's genes are matched to them by orthology.
Only part of this genome's gene assignments is listed here.

Reactions
L-Tyrosine <=> 3-(4-Hydroxyphenyl)pyruvate. L-Tyrosine + 2-Oxoglutarate <=> 3-(4-Hydroxyphenyl)pyruvate + L-Glutamate (R00734, EC 2.6.1.9). Catalysed by histidinol-phosphate aminotransferase: hisC (SALIVA_0840).
Prephenate => 3-(4-Hydroxyphenyl)pyruvate. Prephenate + NAD+ <=> 3-(4-Hydroxyphenyl)pyruvate + CO2 + NADH + H+ (R01728, EC 1.3.1.12). Catalysed by prephenate dehydrogenase: tyrA (SALIVA_0653).

This pathway is Novobiocin biosynthesis - Streptococcus salivarius JIM8777.
KEGG pathway stj00401
Class: Metabolism > Biosynthesis of other secondary metabolites
